Path2Models BMID000000140871: Thiamine metabolism
Organism: Archaeoglobus fulgidus (strain ATCC 49558 / VC-16 / DSM 4304 / JCM 9628 / NBRC 100126)
9 reactions and 12 genes.
The model assigns no subsystems; reactions are grouped by the KEGG pathway of their KEGG reaction, so a group may be only a fragment of its pathway. Arrows are two-way because the pipeline did not curate directions.

- L-cysteine zwitterion + [Enzyme]-cysteine <=> L-alanine zwitterion + [Enzyme]-S-sulfanylcysteine in the intracellular. L-cysteine:[ThiI] sulfurtransferase (EC 2.8.1.7), encoded by AF_RS00930 or iscS2. KEGG R07460.
- [Enzyme]-S-sulfanylcysteine + C15813 <=> C15814 in the intracellular. R07461, encoded by thiI. KEGG R07461.
- H(+) + ADP + 4-methyl-5-(2-phosphonatooxyethyl)thiazole(2-) <=> ATP + 5-(2-hydroxyethyl)-4-methylthiazole in the intracellular. ATP:4-methyl-5-(2-hydroxyethyl)-thiazole 2-phosphotransferase (EC 2.7.1.50), encoded by thiM or MetaCyc_GJBC_2117_MONOMER. KEGG R04448.
- 2-Methyl-4-amino-5-hydroxymethylpyrimidine diphosphate + ADP <=> ATP + 4-amino-2-methyl-5-phosphonatomethylpyrimidine(2-) in the intracellular. ATP:4-amino-2-methyl-5-phosphomethylpyrimidine phosphotransferase (EC 2.7.4.7), encoded by AF_RS11110. KEGG R04509.
- H(+) + ADP + 4-amino-2-methyl-5-phosphonatomethylpyrimidine(2-) <=> ATP + 4-amino-5-hydroxymethyl-2-methylpyrimidine in the intracellular. ATP:4-amino-5-hydroxymethyl-2-methylpyrimidine 5-phosphotransferase (EC 2.7.1.49), encoded by AF_RS11110. KEGG R03471.
- 4-amino-5-hydroxymethyl-2-methylpyrimidine <=> 5-amino-1-(5-phosphonato-D-ribosyl)imidazol-3-ium in the intracellular. R03472, encoded by thiC. KEGG R03472.
- H(+) + 2-Methyl-4-amino-5-hydroxymethylpyrimidine diphosphate + 4-methyl-5-(2-phosphonatooxyethyl)thiazole(2-) <=> diphosphate(3-) + thiamine(1+) monophosphate(2-) in the intracellular. 2-methyl-4-amino-5-hydroxymethylpyrimidine-diphosphate:4-methyl-5-(2-phosphoethyl)-thiazole 2-methyl-4-aminopyridine-5-methenyltransferase (EC 2.5.1.3), encoded by thiE or MetaCyc_GJBC_2116_MONOMER. KEGG R03223.
- H2O + Thiamine diphosphate <=> H(+) + thiamine(1+) monophosphate(2-) + phosphate in the intracellular. Thiamin diphosphate phosphohydrolase (EC 3.6.1.15), encoded by AF_RS04135 or thiL. KEGG R00615.
- ATP + thiamine(1+) monophosphate(2-) <=> ADP + Thiamine diphosphate in the intracellular. ATP:thiamin-phosphate phosphotransferase (EC 2.7.4.16), encoded by thiL or AF_RS04135 or MetaCyc_GJBC_749_MONOMER. KEGG R00617.

Genes: AF_RS04135, thiL, MetaCyc_GJBC_749_MONOMER, thiI, AF_RS00930, iscS2, thiC, thiM, MetaCyc_GJBC_2117_MONOMER, AF_RS11110, thiE, MetaCyc_GJBC_2116_MONOMER